Organism: Saccharomyces cerevisiae
Category: Metabolite Pathway / Metabolic

Summary:
The biosynthesis of cardiolipin (CL) begins in the endoplasmic reticulum. Glycerone phosphate interacts with an NADPH resulting in the release of NADP and glycerol 3-phosphate. Glycerol 3-phosphate reacts with glycerol-3-phosphate O-acyltransferase resulting in the release of 1-acyl-sn-glycerol 3-phosphate (lysophosphatidic acid or LysoPA). The resulting compound reacts with an acyl-CoA via lysophosphatidate acyltransferase, resulting in the release of a phosphatidic acid (PA or 1,2-diacyl-sn-glycerol 3-phosphate). Phosphatidic acid is transported to the mitochondrial outer membrane. Once in, it gets transported into the mitochondrial inner membrane. The phosphatidic acid reacts with cytidine triphosphate through a phosphatidate cytidyltransferase resulting in the release of a CDP-diacylglycerol (CDP-DG). The resulting compound reacts with a glycerol 3-phosphate through a CDP-diacylglycerol-glycerol-3-phosphate 3-phosphatidyltransferase resulting in the release of cytidine monophosphate and phosphatidylglycerophosphate (PGP). PGP reacts with phosphatidylglycerophosphatase GEP4 resulting in the release of phosphatidylglycerol (PG). PG reacts with a CDP-DG through a cardiolipin synthase resulting in the release of CL and cytidine monophosphate. Cardiolipin remodelling begins with the removal of an acyl chain to form 1-monolysocardiolipin (1-MLCL) via the lipase Cld1p. This is followed by the enzyme Taz1p transferring an acyl chain from a phospholipid (e.g. phosphatidylcholine) to reform cardiolipin.

Steps:
1. Hydrogen Ion + Glycerone phosphate + NADPH => NADP + Glycerol 3-phosphate
2. (2E)-Hexadecenoyl-CoA + Glycerol 3-phosphate => Coenzyme A + 1-palmitoylglycerol 3-phosphate; enzyme: Glycerol-3-phosphate O-acyltransferase (GPT2, SCT1)
3. Palmityl-CoA + 1-palmitoylglycerol 3-phosphate => Coenzyme A + PA(10:0/15:1(11Z)); enzyme: oleoyl-CoA: lysophosphatidate acyltransferase (LOA1, ALE1, TGL4, SLC1, TGL5)
4. Transport: PA(10:0/15:1(11Z)) [Mitochondrial Outer Membrane] => PA(10:0/15:1(11Z)) [Inner Membrane]; transporter: Ups1/Mdm35p heterodimer (UPS1, MDM35)
5. Transport: PA(10:0/15:1(11Z)) [Endoplasmic Reticulum] => PA(10:0/15:1(11Z)) [Mitochondrial Outer Membrane]; transporter: ERMES COMPLEX (MMM1, MDM12, MDM10, MDM34)
6. Cytidine triphosphate + Hydrogen Ion + PA(10:0/15:1(11Z)) => Pyrophosphate + CDP-DG(10:0/15:1(11Z)); enzyme: Phosphatidate cytidylyltransferase (CDS1, TAM41); EC 2.7.7.41
7. Glycerol 3-phosphate + CDP-DG(10:0/15:1(11Z)) => Cytidine monophosphate + PGP(16:0/16:0) + Hydrogen Ion; enzyme: CDP-diacylglycerol--glycerol-3-phosphate 3-phosphatidyltransferase (PGS1); EC 2.7.8.5
8. Water + PGP(16:0/16:0) => PG(16:0/16:0) + Phosphate; enzyme: Phosphatidylglycerophosphatase GEP4, mitochondrial (GEP4); EC 3.1.3.27
9. PG(16:0/16:0) + CDP-DG(15:1(9Z)/30:0) => Cytidine monophosphate + Hydrogen Ion + CL(10:0/15:1(11Z)/15:1(9Z)/30:0); enzyme: Cardiolipin synthase (CMP-forming) (CRD1); EC 2.7.8.41
10. CL(10:0/15:1(11Z)/15:1(9Z)/30:0) => CL(10:0/15:1(11Z)/15:1(9Z)/30:0) (the change is not specified)
11. CL(10:0/15:1(11Z)/15:1(9Z)/30:0) => 1-MLCL(0:0/16:0/16:0/16:0); enzyme: lipase Cldp1 (CENPK1137D_3078)
12. 1-MLCL(0:0/16:0/16:0/16:0) => 2-MLCL(16:0/16:0/16:0/0:0)
13. 2-MLCL(16:0/16:0/16:0/0:0) => 2-MLCL(16:0/16:0/16:0/0:0) (the change is not specified)
14. 2-MLCL(16:0/16:0/16:0/0:0) => CL(10:0/15:1(11Z)/15:1(9Z)/30:0); enzyme: transacylase Taz1p (CENPK1137D_1833)

Proteins:
Glycerol-3-phosphate O-acyltransferase 2 (GPT2, P36148); Glycerol-3-phosphate O-acyltransferase 1 (SCT1, P32784); acyl-CoA:lyso-phospholipid acyltransferase (ALE1, Q08548); Probable 1-acyl-sn-glycerol-3-phosphate acyltransferase (SLC1, P33333); Lipase 4 (TGL4, P36165); Lysophosphatidic acid:oleoyl-CoA acyltransferase 1 (LOA1, Q06508); Lipase 5 (TGL5, Q12043); CDP-diacylglycerol--glycerol-3-phosphate 3-phosphatidyltransferase (PGS1, P25578); Phosphatidate cytidylyltransferase, mitochondrial (TAM41, P53230); Phosphatidylglycerophosphatase GEP4, mitochondrial (GEP4, P38812); Protein UPS1, mitochondrial (UPS1, Q05776); Mitochondrial distribution and morphology protein 34 (MDM34, P53083); Phosphatidate cytidylyltransferase (CDS1, P38221); Mitochondrial distribution and morphology protein 35 (MDM35, O60200); Maintenance of mitochondrial morphology protein 1 (MMM1, P41800); Mitochondrial distribution and morphology protein 10 (MDM10, P18409); Mitochondrial distribution and morphology protein 12 (MDM12, Q92328); Cardiolipin synthase (CMP-forming) (CRD1, Q07560); lipase Cldp1 (CENPK1137D_3078, N1P9W4); transacylase Taz1p (CENPK1137D_1833, N1NWI7)

Metabolites:
(2E)-Hexadecenoyl-CoA; 1-MLCL(0:0/16:0/16:0/16:0); 1-palmitoylglycerol 3-phosphate; 2-MLCL(16:0/16:0/16:0/0:0); CDP-DG(10:0/15:1(11Z)); CDP-DG(15:1(9Z)/30:0); CL(10:0/15:1(11Z)/15:1(9Z)/30:0); Coenzyme A; Cytidine monophosphate; Cytidine triphosphate; Glycerol 3-phosphate; Glycerone phosphate; Hydrogen Ion; NADP; NADPH; PA(10:0/15:1(11Z)); PG(16:0/16:0); PGP(16:0/16:0); Palmityl-CoA; Phosphate; Pyrophosphate; Water

References:
PMID 8196651, PMID 7961476, PMID 15210723, PMID 7476212, PMID 8789261, PMID 9169874, PMID 11544256, PMID 8196765, PMID 24374639, PMID 7608137, PMID 1332308, PMID 8972579, PMID 8203164

Pathway: Cardiolipin Biosynthesis CL(10:0/15:1(11Z)/15:1(9Z)/30:0) (SMP0004134, PW004932)